# Cardiolipin Biosynthesis CL(i-12:0/a-15:0/i-17:0/22:0) (SMP0416045)

Organism: Mus musculus
Category: Metabolite Pathway / Metabolic

## Description
Cardiolipin (CL) is an important component of the inner mitochondrial membrane where it constitutes about 20% of the total lipid composition. It is essential for the optimal function of numerous enzymes that are involved in mitochondrial energy metabolism (Wikipedia). Cardiolipin biosynthesis occurs mainly in the mitochondria, but there also exists an alternative synthesis route for CDP-diacylglycerol that takes place in the endoplasmic reticulum. This second route may supplement this pathway. All membrane-localized enzymes are coloured dark green in the image. First, dihydroxyacetone phosphate (or glycerone phosphate) from glycolysis is used by the cytosolic enzyme glycerol-3-phosphate dehydrogenase [NAD(+)] to synthesize sn-glycerol 3-phosphate. Second, the mitochondrial outer membrane enzyme glycerol-3-phosphate acyltransferase esterifies an acyl-group to the sn-1 position of sn-glycerol 3-phosphate to form 1-acyl-sn-glycerol 3-phosphate (lysophosphatidic acid or LPA). Third, the enzyme 1-acyl-sn-glycerol-3-phosphate acyltransferase converts LPA into phosphatidic acid (PA or 1,2-diacyl-sn-glycerol 3-phosphate) by esterifying an acyl-group to the sn-2 position of the glycerol backbone. PA is then transferred to the inner mitochondrial membrane to continue cardiolipin synthesis. Fourth, magnesium-dependent phosphatidate cytidylyltransferase catalyzes the conversion of PA into CDP-diacylglycerol. Fifth, CDP-diacylglycerol--glycerol-3-phosphate 3-phosphatidyltransferase synthesizes phosphatidylglycerophosphate (PGP). Sixth, phosphatidylglycerophosphatase and protein-tyrosine phosphatase dephosphorylates PGP to form phosphatidylglycerol (PG). Last, cardiolipin synthase catalyzes the synthesis of cardiolipin by transferring a phosphatidyl group from a second CDP-diacylglycerol to PG. It requires a divalent metal cation cofactor.

## Reactions among these elements
1. Dihydroxyacetone phosphate + NADH => Glycerol 3-phosphate + NAD; enzyme: Glycerol-3-phosphate dehydrogenase [NAD(+)], cytoplasmic (Gpd1)
2. Isododecanoyl-CoA + Glycerol 3-phosphate => Coenzyme A + LysoPA(i-12:0/0:0); enzyme: Glycerol-3-phosphate acyltransferase
3. LysoPA(i-12:0/0:0) + Anteisopentadecanoyl-CoA => PA(i-12:0/a-15:0) + Coenzyme A; enzyme: 1-Acyl-sn-glycerol-3-phosphate acyltransferase epsilon
4. Cytidine triphosphate + PA(i-12:0/a-15:0) => Pyrophosphate + CDP-DG(i-12:0/a-15:0); enzyme: Phosphatidate cytidylyltransferase 2
5. CDP-DG(i-12:0/a-15:0) + Glycerol 3-phosphate => PGP(i-12:0/a-15:0) + Cytidine monophosphate; enzyme: CDP-diacylglycerol--glycerol-3-phosphate 3-phosphatidyltransferase, mitochondrial

## Proteins
Glycerol-3-phosphate dehydrogenase [NAD(+)], cytoplasmic (Gpd1, P13707); Glycerol-3-phosphate dehydrogenase [NAD(+)], cytoplasmic (Gpd1, Q5DTS5); 1-Acyl-sn-glycerol-3-phosphate acyltransferase epsilon (Agpat5, Q9D1E8); 1-acyl-sn-glycerol-3-phosphate acyltransferase epsilon (Agpat5, Q8CGN6); Phosphatidate cytidylyltransferase 2 (Cds2, Q99L43); Phosphatidate cytidylyltransferase 2 (Cds2, Q6NSU1); CDP-diacylglycerol--glycerol-3-phosphate 3-phosphatidyltransferase, mitochondrial (Pgs1, Q8BHF7); CDP-diacylglycerol--glycerol-3-phosphate 3-phosphatidyltransferase, mitochondrial (Pgs1, Q8R4R7); Phosphatidylglycerophosphatase and protein-tyrosine phosphatase 1 (Ptpmt1, Q66GT5); Phosphatidylglycerophosphatase and protein-tyrosine phosphatase 1 (Ptpmt1, Q9D622); Glycerol-3-phosphate acyltransferase; Cardiolipin synthase

## Genes in the diagram
Gpam, Crls1

## Metabolites
Anteisopentadecanoyl-CoA; CDP-DG(i-12:0/a-15:0); Coenzyme A; Cytidine monophosphate; Cytidine triphosphate; Dihydroxyacetone phosphate; Glycerol 3-phosphate; Hydrogen Ion; Isododecanoyl-CoA; LysoPA(i-12:0/0:0); NAD; NADH; PA(i-12:0/a-15:0); PG(16:0/16:0); PGP(i-12:0/a-15:0); Phosphate; Pyrophosphate; Water

## References
PMID 3027100, PMID 3755721, PMID 3015943, PMID 1721057, PMID 16682971, PMID 16141072